MegaModel for ASV00257;seqs=100570;samples=517 from 1 members (ModelSEED/MicrobiomeNotebooks): Methionine Metabolism
Organism: an organism or community that the file does not name
5 reactions and 5 genes.
The model file names no subsystems; reactions are grouped by the subsystem or pathway that their identifiers have in BiGG, VMH, KEGG or MetaCyc, so a group may be only a fragment of its pathway.

reaction | equation | compartment | EC | gene rule | PMID
CYSTL: cystathionine b-lyase | L-cystathionine + Water -> L-homocysteine + Ammonium + Pyruvate | cytosol | 4.4.1.8 | 445970.5.1392_12.peg | -
METS: Methionine Synthase | 5-Methyltetrahydrofolate + L-homocysteine -> proton + L-methionine + 5,6,7,8-Tetrahydrofolate | cytosol | 2.1.1.13 | 445970.5.1076.peg | -
METAT: Methionine Adenosyltransferase | ATP + Water + L-methionine -> S-Adenosyl-L-methionine + hydrogenphosphate + Diphosphate | cytosol | 2.5.1.6 | g.1522.peg.48 | -
HSERTA: homoserine O-trans-acetylase | Acetyl-CoA + L-homoserine <-> O-Acetyl-L-homoserine + Coenzyme A | cytosol | 2.3.1.31 | 445970.5.2153.peg | -
SHSL2: O-succinylhomoserine lyase (H2S), irreversible | Hydrogen sulfide + O-Succinyl-L-homoserine -> proton + L-homocysteine + Succinate | cytosol | 4.2.99.9 | g.1522.peg.1611 | -